One subsystem of AGORA2 Escherichia coli P0304816 12, a genome-scale metabolic model of Escherichia coli P0304816 12, version 2.01: 24 reactions and 19 genes.

1. 4-amino-4-deoxychorismate synthase, EC 2.6.1.85
   chorismate + L-glutamine → 4-amino-4-deoxychorismate + L-glutamate  (cytosol)
   Genes: 1116188.3.1728_22.peg or 1116188.3.3583_21.peg
   MetaNetX MNXR30623

2. 4-aminobenzoate synthase, EC 4.1.3.38
   4-amino-4-deoxychorismate → 4-Aminobenzoate + H+ + Pyruvate  (cytosol)
   Genes: 1116188.3.985.peg
   MetaNetX MNXR467

3. dihydropteroate synthase, EC 2.5.1.15
   2-Amino-4-hydroxy-6-hydroxymethyl-7,8-dihydropteridine + 4-Aminobenzoate → Dihydropteroate + H2O  (cytosol)
   Genes: ECP030481612_RS17485
   MetaNetX MNXR1587

4. dihydrofolate synthase, EC 6.3.2.12
   ATP + Dihydropteroate + L-glutamate → ADP + 7,8-Dihydrofolate + H+ + phosphate  (cytosol)
   Genes: 1116188.3.2443_11_19.peg
   MetaNetX MNXR32670

5. dihydrofolate reductase, EC 1.5.1.3
   7,8-Dihydrofolate + NADP+ ⇌ Folate + NADPH  (cytosol)
   Genes: ECP030481612_RS07430 or ECP030481612_RS00065
   MetaNetX MNXR2269

6. Dihydrofolate Reductase, EC 1.5.1.3
   7,8-Dihydrofolate + H+ + NADPH ⇌ NADP+ + 5,6,7,8-Tetrahydrofolate  (cytosol)
   Genes: 1116188.3.13_12.peg
   Rhea 15012; KEGG R00939; MetaNetX MNXR97401

7. TetrahydrofolateL-glutamate gamma-ligase (ADP-forming), EC 6.3.2.17
   ATP + L-glutamate + 5,6,7,8-Tetrahydrofolate → ADP + H+ + phosphate + Tetrahydrofolyl-[Glu](2)  (cytosol)
   Genes: 1116188.3.2443_11_19.peg
   MetaNetX MNXR82872

8. dihydropteroate synthase, EC 2.5.1.15
   2-Amino-4-hydroxy-6-hydroxymethyl-7,8-dihydropteridine diphosphate + 4-Aminobenzoate → Dihydropteroate + Diphosphate  (cytosol)
   Genes: 1116188.3.3426.peg
   MetaNetX MNXR69004

9. Folylpolyglutamate Synthetase (10Fthf), EC 6.3.2.17
   10-Formyltetrahydrofolate + ATP + 4 L-glutamate → 10-formyltetrahydrofolate-[Glu](5) + ADP + 3 H2O + H+ + phosphate  (cytosol)
   Genes: ECP030481612_RS12475 and ECP030481612_RS12475
   MetaNetX MNXR81305

10. alkaline phosphatase (Dihydroneopterin), EC 3.1.3.1
   7,8-dihydroneopterin 3-triphosphate(4-) + 3 H2O → Dihydroneopterin + 2 H+ + 3 phosphate  (cytosol)
   Genes: ECP030481612_RS01900
   MetaNetX MNXR603

11. dihydroneopterin aldolase, EC 4.1.2.25
   Dihydroneopterin → 2-Amino-4-hydroxy-6-hydroxymethyl-7,8-dihydropteridine + glycolaldehyde  (cytosol)
   Genes: 1116188.3.3236_7.peg
   MetaNetX MNXR1567

12. 2-amino-4-hydroxy-6-hydroxymethyldihydropteridine diphosphokinase, EC 2.7.6.3
   2-Amino-4-hydroxy-6-hydroxymethyl-7,8-dihydropteridine + ATP → 2-Amino-4-hydroxy-6-hydroxymethyl-7,8-dihydropteridine diphosphate + AMP + H+  (cytosol)
   Genes: 1116188.3.109.peg
   MetaNetX MNXR55638

13. Meso-diaminopimelate D-dehydrogenase, EC 1.4.1.16
   meso-2,6-Diaminoheptanedioate + H2O + NADP+ ⇌ H+ + L-2-Amino-6-oxopimelate + NADPH + Ammonium  (cytosol)
   Genes: 1116188.3.2962.peg
   MetaNetX MNXR93769

14. Dihydroneopterin triphosphate pyrophosphatase, EC 3.6.1.-
   7,8-dihydroneopterin 3-triphosphate(4-) + H2O → Dihydroneopterin monophosphate + H+ + Diphosphate  (cytosol)
   MetaNetX MNXR1717

15. Dihydroneopterin monophosphate dephosphorylase, EC 3.6.1.-
   Dihydroneopterin monophosphate + H2O → Dihydroneopterin + phosphate  (cytosol)
   MetaNetX MNXR1716

16. 5-Formethyltetrahydrofolate Cyclo-Ligase, EC 6.3.3.2
   5-formyltetrahydrofolate(2-) + ATP → ADP + 5,10-Methenyltetrahydrofolate + phosphate  (cytosol)
   Genes: ECP030481612_RS15665
   Rhea 10491; KEGG R02301; MetaNetX MNXR99668

17. Methenyltetrahydrofolate Cyclohydrolase, EC 3.5.4.9
   H2O + 5,10-Methenyltetrahydrofolate ⇌ 10-Formyltetrahydrofolate + H+  (cytosol)
   Genes: ECP030481612_RS02675 and ECP030481612_RS02675
   Rhea 23703; KEGG R01655; MetaNetX MNXR101748

18. formyltetrahydrofolate deformylase, EC 3.5.1.10
   10-Formyltetrahydrofolate + H2O → Formate + H+ + 5,6,7,8-Tetrahydrofolate  (cytosol)
   Genes: ECP030481612_RS06050
   MetaNetX MNXR2317

19. Methylenetetrahydrofolate Dehydrogenase (NADP), EC 1.5.1.5
   5,10-Methylenetetrahydrofolate + NADP+ ⇌ 5,10-Methenyltetrahydrofolate + NADPH  (cytosol)
   Genes: ECP030481612_RS02675 and ECP030481612_RS02675
   Rhea 22815; KEGG R01220; MetaNetX MNXR101749

20. methylenetetrahydrofolate reductase NADPH2, EC 1.5.1.20
   5-Methyltetrahydrofolate + NADP+ ⇌ 2 H+ + 5,10-Methylenetetrahydrofolate + NADPH  (cytosol)
   Genes: ECP030481612_RS21840
   MetaNetX MNXR3645

21. GTP 7, 8-8, 9-Dihydrolase, EC 3.5.4.16
   GTP + H2O → Formamidopyrimidine nucleoside triphosphate  (cytosol)
   Genes: ECP030481612_RS11685
   MetaNetX MNXR2834

22. Formamidopyrimidine Nucleoside Triphosphate 7, 8-8, 9-Dihydrolase, EC 3.5.4.16
   Formamidopyrimidine nucleoside triphosphate + H2O → 2,5-Diaminopyrimidine nucleoside triphosphate + Formate + H+  (cytosol)
   Genes: ECP030481612_RS11685
   MetaNetX MNXR85297

23. GTP 7, 8-8, 9-Dihydrolase, EC 3.5.4.16
   2,5-Diaminopyrimidine nucleoside triphosphate → 2,5-Diamino-6-(5-triphosphoryl-3,4-trihydroxy-2-oxopentyl)- amino-4-oxopyrimidine  (cytosol)
   Genes: ECP030481612_RS11685
   MetaNetX MNXR74388

24. 2-Amino-4-Hydroxy-6- (Erythro-1, 2, 3-Trihydroxypropyl) Dihydropteridine Triphosphate 7, 8-8, 9-Dihydrolase, EC 3.5.4.16
   7,8-dihydroneopterin 3-triphosphate(4-) + H2O → 2,5-Diamino-6-(5-triphosphoryl-3,4-trihydroxy-2-oxopentyl)- amino-4-oxopyrimidine  (cytosol)
   Genes: ECP030481612_RS11685
   MetaNetX MNXR74304

Genes: 1116188.3.985.peg, 1116188.3.1728_22.peg, 1116188.3.3583_21.peg, ECP030481612_RS01900, 1116188.3.2962.peg, ECP030481612_RS07430, ECP030481612_RS00065, 1116188.3.13_12.peg, 1116188.3.2443_11_19.peg, 1116188.3.3236_7.peg, ECP030481612_RS17485, 1116188.3.3426.peg, ECP030481612_RS12475, ECP030481612_RS15665, ECP030481612_RS06050, 1116188.3.109.peg, ECP030481612_RS21840, ECP030481612_RS02675, ECP030481612_RS11685

Subsystem: Folate metabolism